Pathway: 2-Oxocarboxylic acid metabolism - Sphingopyxis sp. BSN-002
KEGG pathway spbs01210
Organism: Sphingopyxis sp. BSN-002 (Prokaryotes > Bacteria > Alphaproteobacteria > Sphingopyxis)
The steps and any description are KEGG's general ones. This genome's genes are matched to them by orthology.
Class: Pathway map

2-Oxocarboxylic acids, also called 2-oxo acids and alpha-keto acids, are the most elementary set of metabolites that includes pyruvate (2-oxopropanoate), 2-oxobutanoate, oxaloacetate (2-oxosuccinate) and 2-oxoglutarate. This diagram illustrates the architecture of chain extension and modification reaction modules for 2-oxocarboxylic acids. The chain extension module RM001 is a tricarboxylic pathway where acetyl-CoA derived carbon is used to extend the chain length by one. The chain modification modules RM002 (including RM032) and RM033, together with a reductive amination step (RC00006 or RC00036), generate basic and branched-chain amino acids, respectively. The modification module RM030 is used in the biosynthesis of glucosinolates, a class of plant secondary metabolites, for conversion to oxime followed by addition of thio-glucose moiety. Furthermore, the chain extension from 2-oxoadipate to 2-oxosuberate is followed by coenzyme B biosynthesis in methonogenic archaea.

Valine/isoleucine biosynthesis, pyruvate => valine / 2-oxobutanoate => isoleucine (module M00019, complete in this genome)
1) Pyruvate => (S)-2-Acetolactate. (S)-2-Acetolactate + CO2 <=> 2 Pyruvate (R00226, EC 2.2.1.6). Catalysed by acetolactate synthase I/II/III large subunit: L7H23_04580, L7H23_05245; acetolactate synthase I/III small subunit: ilvN (L7H23_04590).
2) (S)-2-Acetolactate <=> 3-Hydroxy-3-methyl-2-oxobutanoic acid (R05071, EC 1.1.1.86). Catalysed by ketol-acid reductoisomerase: ilvC (L7H23_04600).
3) 3-Hydroxy-3-methyl-2-oxobutanoic acid => (R)-2,3-Dihydroxy-3-methylbutanoate. (R)-2,3-Dihydroxy-3-methylbutanoate + NADP+ <=> 3-Hydroxy-3-methyl-2-oxobutanoic acid + NADPH + H+ (R04440, EC 1.1.1.86). Catalysed by ketol-acid reductoisomerase: ilvC.
* Alternative to steps 2-3: (S)-2-Acetolactate => (R)-2,3-Dihydroxy-3-methylbutanoate. (R)-2,3-Dihydroxy-3-methylbutanoate + NADP+ <=> (S)-2-Acetolactate + NADPH + H+ (R04439, EC 1.1.1.86). Catalysed by ketol-acid reductoisomerase: ilvC.
4) (R)-2,3-Dihydroxy-3-methylbutanoate => 3-Methyl-2-oxobutanoic acid. (R)-2,3-Dihydroxy-3-methylbutanoate <=> 3-Methyl-2-oxobutanoic acid + H2O (R04441, EC 4.2.1.9). Catalysed by dihydroxy-acid dehydratase: ilvD (L7H23_02635).
5) 3-Methyl-2-oxobutanoic acid <=> L-Valine. L-Valine + 2-Oxoglutarate <=> 3-Methyl-2-oxobutanoic acid + L-Glutamate (R01214, EC 2.6.1.42). Catalysed by branched-chain amino acid aminotransferase: L7H23_02295, L7H23_06980.
6) New starting compound: 2-Oxobutanoate => (S)-2-Aceto-2-hydroxybutanoate. Pyruvate + 2-Oxobutanoate <=> (S)-2-Aceto-2-hydroxybutanoate + CO2 (R08648, EC 2.2.1.6). Catalysed by acetolactate synthase I/II/III large subunit: L7H23_04580, L7H23_05245; acetolactate synthase I/III small subunit: ilvN.
7) (S)-2-Aceto-2-hydroxybutanoate <=> (R)-3-Hydroxy-3-methyl-2-oxopentanoate (R05069, EC 1.1.1.86). Catalysed by ketol-acid reductoisomerase: ilvC.
8) (R)-3-Hydroxy-3-methyl-2-oxopentanoate => (R)-2,3-Dihydroxy-3-methylpentanoate. (R)-2,3-Dihydroxy-3-methylpentanoate + NADP+ <=> (R)-3-Hydroxy-3-methyl-2-oxopentanoate + NADPH + H+ (R05068, EC 1.1.1.86). Catalysed by ketol-acid reductoisomerase: ilvC.
9) (R)-2,3-Dihydroxy-3-methylpentanoate => (S)-3-Methyl-2-oxopentanoic acid. (R)-2,3-Dihydroxy-3-methylpentanoate <=> (S)-3-Methyl-2-oxopentanoic acid + H2O (R05070, EC 4.2.1.9). Catalysed by dihydroxy-acid dehydratase: ilvD.
10) (S)-3-Methyl-2-oxopentanoic acid <=> L-Isoleucine. L-Isoleucine + 2-Oxoglutarate <=> (S)-3-Methyl-2-oxopentanoic acid + L-Glutamate (R02199, EC 2.6.1.42). Catalysed by branched-chain amino acid aminotransferase: L7H23_02295, L7H23_06980.

Citrate cycle, first carbon oxidation, oxaloacetate => 2-oxoglutarate (module M00010, complete in this genome)
1) Oxaloacetate + Acetyl-CoA => Citrate. Citrate + CoA <=> Acetyl-CoA + H2O + Oxaloacetate (R00351, EC 2.3.3.1). Catalysed by citrate synthase: L7H23_02800.
2) Citrate => Isocitrate. Citrate <=> cis-Aconitate + H2O (R01325, EC 4.2.1.3). Catalysed by aconitate hydratase A / 2-methylisocitrate dehydratase: acnA (L7H23_07990). Then: Isocitrate <=> cis-Aconitate + H2O (R01900, EC 4.2.1.3). Catalysed by aconitate hydratase A / 2-methylisocitrate dehydratase: acnA. Alternatively: Citrate <=> Isocitrate (R01324, EC 4.2.1.3). Catalysed by aconitate hydratase A / 2-methylisocitrate dehydratase: acnA.
3) Isocitrate => 2-Oxoglutarate. Isocitrate + NADP+ <=> Oxalosuccinate + NADPH + H+ (R01899, EC 1.1.1.42). Catalysed by isocitrate dehydrogenase: L7H23_06360. Then: Oxalosuccinate <=> 2-Oxoglutarate + CO2 (R00268, EC 1.1.1.42). Catalysed by isocitrate dehydrogenase: L7H23_06360. Alternatively: Isocitrate + NADP+ <=> 2-Oxoglutarate + CO2 + NADPH + H+ (R00267, EC 1.1.1.42). Catalysed by isocitrate dehydrogenase: L7H23_06360.

Ornithine biosynthesis, glutamate => ornithine (module M00028, complete in this genome)
1) L-Glutamate => N-Acetyl-L-glutamate. Acetyl-CoA + L-Glutamate <=> CoA + N-Acetyl-L-glutamate (R00259, EC 2.3.1.1). Catalysed by glutamate N-acetyltransferase / amino-acid N-acetyltransferase: argJ (L7H23_13425).
2) N-Acetyl-L-glutamate => N-Acetyl-L-glutamate 5-phosphate. ATP + N-Acetyl-L-glutamate <=> ADP + N-Acetyl-L-glutamate 5-phosphate (R02649, EC 2.7.2.8). Catalysed by acetylglutamate kinase: argB (L7H23_11840).
3) N-Acetyl-L-glutamate 5-phosphate => N-Acetyl-L-glutamate 5-semialdehyde. N-Acetyl-L-glutamate 5-semialdehyde + Orthophosphate + NADP+ <=> N-Acetyl-L-glutamate 5-phosphate + NADPH + H+ (R03443, EC 1.2.1.38). Catalysed by N-acetyl-gamma-glutamyl-phosphate reductase: argC (L7H23_17535).
4) N-Acetyl-L-glutamate 5-semialdehyde => N-Acetylornithine. N-Acetylornithine + 2-Oxoglutarate <=> N-Acetyl-L-glutamate 5-semialdehyde + L-Glutamate (R02283, EC 2.6.1.11). Catalysed by acetylornithine/N-succinyldiaminopimelate aminotransferase: L7H23_00545.
5) N-Acetylornithine => L-Ornithine. N-Acetylornithine + L-Glutamate <=> L-Ornithine + N-Acetyl-L-glutamate (R02282, EC 2.3.1.35). Catalysed by glutamate N-acetyltransferase / amino-acid N-acetyltransferase: argJ.

Leucine biosynthesis, 2-oxoisovalerate => 2-oxoisocaproate (module M00432, complete in this genome)
1) 3-Methyl-2-oxobutanoic acid + Acetyl-CoA => alpha-Isopropylmalate. alpha-Isopropylmalate + CoA <=> Acetyl-CoA + 3-Methyl-2-oxobutanoic acid + H2O (R01213, EC 2.3.3.13). Catalysed by 2-isopropylmalate synthase: leuA (L7H23_04655).
2) alpha-Isopropylmalate => (2R,3S)-3-Isopropylmalate. alpha-Isopropylmalate <=> 2-Isopropylmaleate + H2O (R03968, EC 4.2.1.33). Catalysed by 3-isopropylmalate/(R)-2-methylmalate dehydratase large subunit: leuC (L7H23_05670), leuC (L7H23_14075); 3-isopropylmalate/(R)-2-methylmalate dehydratase small subunit: leuD (L7H23_05665), leuD (L7H23_14070). Then: (2R,3S)-3-Isopropylmalate <=> 2-Isopropylmaleate + H2O (R04001, EC 4.2.1.33). Catalysed by 3-isopropylmalate/(R)-2-methylmalate dehydratase large subunit: leuC; 3-isopropylmalate/(R)-2-methylmalate dehydratase small subunit: leuD.
3) (2R,3S)-3-Isopropylmalate => 4-Methyl-2-oxopentanoate. (2R,3S)-3-Isopropylmalate + NAD+ <=> (2S)-2-Isopropyl-3-oxosuccinate + NADH + H+ (R04426, EC 1.1.1.85). Catalysed by 3-isopropylmalate dehydrogenase: leuB (L7H23_01780). Then: 4-Methyl-2-oxopentanoate + CO2 <=> (2S)-2-Isopropyl-3-oxosuccinate (R01652). Non-enzymatic.

Isoleucine biosynthesis, pyruvate => 2-oxobutanoate (module M00535, partly present)
1) Pyruvate => (R)-2-Methylmalate. Reaction R07399. No gene is listed for this step.
2) (R)-2-Methylmalate => 2-Methylmaleate. (R)-2-Methylmalate <=> 2-Methylmaleate + H2O (R03896, EC 4.2.1.35). Catalysed by 3-isopropylmalate/(R)-2-methylmalate dehydratase large subunit: leuC; 3-isopropylmalate/(R)-2-methylmalate dehydratase small subunit: leuD.
3) 2-Methylmaleate => D-erythro-3-Methylmalate. 2-Methylmaleate + H2O <=> D-erythro-3-Methylmalate (R03898, EC 4.2.1.35). Catalysed by 3-isopropylmalate/(R)-2-methylmalate dehydratase large subunit: leuC; 3-isopropylmalate/(R)-2-methylmalate dehydratase small subunit: leuD.
4) D-erythro-3-Methylmalate => 2-Oxobutanoate. 2-Oxobutanoate + CO2 + NADH + H+ <=> D-erythro-3-Methylmalate + NAD+ (R00994, EC 1.1.1.85). Catalysed by 3-isopropylmalate dehydrogenase: leuB.

Further reactions
* L-Aspartate => 4-Phospho-L-aspartate. ATP + L-Aspartate <=> ADP + 4-Phospho-L-aspartate (R00480, EC 2.7.2.4). Catalysed by aspartate kinase: L7H23_06625.
* 4-Phospho-L-aspartate => L-Aspartate 4-semialdehyde. L-Aspartate 4-semialdehyde + Orthophosphate + NADP+ <=> 4-Phospho-L-aspartate + NADPH + H+ (R02291, EC 1.2.1.11). Catalysed by aspartate-semialdehyde dehydrogenase: L7H23_13255.
* Links 2-Oxoglutarate + L-Phenylalanine and L-Glutamate + Phenylpyruvate. L-Phenylalanine + 2-Oxoglutarate <=> Phenylpyruvate + L-Glutamate (R00694, EC 2.6.1.1). Catalysed by aspartate aminotransferase: L7H23_13630.
* Links 2-Oxoglutarate + L-Tyrosine and L-Glutamate + 3-(4-Hydroxyphenyl)pyruvate. L-Tyrosine + 2-Oxoglutarate <=> 3-(4-Hydroxyphenyl)pyruvate + L-Glutamate (R00734, EC 2.6.1.1). Catalysed by aspartate aminotransferase: L7H23_13630.
* 2-Oxoglutarate => Succinyl-CoA. 2 Reduced ferredoxin + Succinyl-CoA + CO2 + 2 H+ <=> 2 Oxidized ferredoxin + 2-Oxoglutarate + CoA (R01197, EC 1.2.7.11, 1.2.7.3). Catalysed by 2-oxoglutarate/2-oxoacid ferredoxin oxidoreductase subunit alpha: L7H23_02200; 2-oxoglutarate/2-oxoacid ferredoxin oxidoreductase subunit beta: L7H23_02195.
* 2-Oxoglutarate => Succinyl-CoA. 2-Oxoglutarate + CoA + NAD+ <=> Succinyl-CoA + CO2 + NADH + H+ (R08549, EC 1.2.1.105). Catalysed by 2-oxoglutarate dehydrogenase E1 component: L7H23_07470; dihydrolipoyl dehydrogenase: lpdA (L7H23_02315), lpdA (L7H23_07455); 2-oxoglutarate dehydrogenase E2 component (dihydrolipoamide succinyltransferase): odhB (L7H23_07465).
* 2-Oxoadipate => Glutaryl-CoA. 2-Oxoadipate + CoA + NAD+ <=> Glutaryl-CoA + CO2 + NADH + H+ (R01933, EC 1.2.1.-). Catalysed by dihydrolipoyl dehydrogenase: lpdA; 2-oxoglutarate dehydrogenase E2 component (dihydrolipoamide succinyltransferase): odhB.
* Pyruvate => Acetyl-CoA. Pyruvate + CoA + NAD+ <=> Acetyl-CoA + CO2 + NADH + H+ (R00209, EC 1.2.1.104). Catalysed by pyruvate dehydrogenase E1 component subunit alpha: pdhA (L7H23_18435); pyruvate dehydrogenase E1 component subunit beta: L7H23_18440; dihydrolipoyl dehydrogenase: lpdA; pyruvate dehydrogenase E2 component (dihydrolipoyllysine-residue acetyltransferase): L7H23_02320.
* Pyruvate => Acetyl-CoA. 2 Reduced ferredoxin + Acetyl-CoA + CO2 + 2 H+ <=> 2 Oxidized ferredoxin + Pyruvate + CoA (R01196, EC 1.2.7.11). Catalysed by 2-oxoglutarate/2-oxoacid ferredoxin oxidoreductase subunit alpha: L7H23_02200; 2-oxoglutarate/2-oxoacid ferredoxin oxidoreductase subunit beta: L7H23_02195.
* 3-Methyl-2-oxobutanoic acid => 2-Methylpropanoyl-CoA. 3-Methyl-2-oxobutanoic acid + CoA + NAD+ <=> 2-Methylpropanoyl-CoA + CO2 + NADH + H+ (R01210, EC 1.2.1.25). Catalysed by 2-oxoisovalerate dehydrogenase E1 component subunit alpha: L7H23_00720; 2-oxoisovalerate dehydrogenase E1 component subunit beta: L7H23_00725; dihydrolipoyl dehydrogenase: lpdA; 2-oxoisovalerate dehydrogenase E2 component (dihydrolipoyl transacylase): L7H23_00730; 2-oxoisovalerate dehydrogenase E1 component: L7H23_09910.
* 2-Oxobutanoate <=> (S)-2-Aminobutanoate. (S)-2-Aminobutanoate + 2-Oxoglutarate <=> 2-Oxobutanoate + L-Glutamate (R10991, EC 2.6.1.42). Catalysed by branched-chain amino acid aminotransferase: L7H23_02295, L7H23_06980.
* (S)-3-Methyl-2-oxopentanoic acid => (S)-2-Methylbutanoyl-CoA. (S)-3-Methyl-2-oxopentanoic acid + CoA + NAD+ <=> (S)-2-Methylbutanoyl-CoA + CO2 + NADH + H+ (R03171, EC 1.2.1.25). Catalysed by 2-oxoisovalerate dehydrogenase E1 component subunit alpha: L7H23_00720; 2-oxoisovalerate dehydrogenase E1 component subunit beta: L7H23_00725; dihydrolipoyl dehydrogenase: lpdA; 2-oxoisovalerate dehydrogenase E2 component (dihydrolipoyl transacylase): L7H23_00730; 2-oxoisovalerate dehydrogenase E1 component: L7H23_09910.
* Oxaloacetate <=> L-Aspartate. L-Aspartate + 2-Oxoglutarate <=> Oxaloacetate + L-Glutamate (R00355, EC 2.6.1.1). Catalysed by aspartate aminotransferase: L7H23_13630.
* alpha-Isopropylmalate => (2R,3S)-3-Isopropylmalate. (2R,3S)-3-Isopropylmalate <=> alpha-Isopropylmalate (R10170, EC 4.2.1.33). Catalysed by 3-isopropylmalate/(R)-2-methylmalate dehydratase large subunit: leuC; 3-isopropylmalate/(R)-2-methylmalate dehydratase small subunit: leuD.
* (2R,3S)-3-Isopropylmalate => 4-Methyl-2-oxopentanoate. (2R,3S)-3-Isopropylmalate + NAD+ <=> 4-Methyl-2-oxopentanoate + CO2 + NADH + H+ (R10052, EC 1.1.1.85). Catalysed by 3-isopropylmalate dehydrogenase: leuB.
* 4-Methyl-2-oxopentanoate <=> L-Leucine. L-Leucine + 2-Oxoglutarate <=> 4-Methyl-2-oxopentanoate + L-Glutamate (R01090, EC 2.6.1.42). Catalysed by branched-chain amino acid aminotransferase: L7H23_02295, L7H23_06980.
* 4-Methyl-2-oxopentanoate => 3-Methylbutanoyl-CoA. 4-Methyl-2-oxopentanoate + CoA + NAD+ <=> 3-Methylbutanoyl-CoA + CO2 + NADH + H+ (R01651, EC 1.2.1.25). Catalysed by 2-oxoisovalerate dehydrogenase E1 component subunit alpha: L7H23_00720; 2-oxoisovalerate dehydrogenase E1 component subunit beta: L7H23_00725; dihydrolipoyl dehydrogenase: lpdA; 2-oxoisovalerate dehydrogenase E2 component (dihydrolipoyl transacylase): L7H23_00730; 2-oxoisovalerate dehydrogenase E1 component: L7H23_09910.
* 2-(2'-Methylthio)ethylmalic acid <=> 3-(2'-Methylthio)ethylmalic acid (R08620, EC 4.2.1.170). Catalysed by 3-isopropylmalate/(R)-2-methylmalate dehydratase large subunit: leuC.
* Links 2-Oxo-5-methylthiopentanoic acid and Homomethionine. 2-Oxo-5-methylthiopentanoic acid + L-Amino acid <=> Homomethionine + 2-Oxo acid (R08622, EC 2.6.1.-). Catalysed by branched-chain amino acid aminotransferase: L7H23_02295, L7H23_06980.
* 2-(3'-Methylthio)propylmalic acid <=> 3-(3'-Methylthio)propylmalic acid (R08624, EC 4.2.1.170). Catalysed by 3-isopropylmalate/(R)-2-methylmalate dehydratase large subunit: leuC.
* Links 2-Oxo-6-methylthiohexanoic acid and Dihomomethionine. 2-Oxo-6-methylthiohexanoic acid + L-Amino acid <=> Dihomomethionine + 2-Oxo acid (R08626, EC 2.6.1.-). Catalysed by branched-chain amino acid aminotransferase: L7H23_02295, L7H23_06980.
* 2-(4'-Methylthio)butylmalic acid <=> 3-(4'-Methylthio)butylmalic acid (R08628, EC 4.2.1.170). Catalysed by 3-isopropylmalate/(R)-2-methylmalate dehydratase large subunit: leuC.
* 2-(5'-Methylthio)pentylmalic acid <=> 3-(5'-Methylthio)pentylmalic acid (R08634, EC 4.2.1.170). Catalysed by 3-isopropylmalate/(R)-2-methylmalate dehydratase large subunit: leuC.
* 2-(6'-Methylthio)hexylmalic acid <=> 3-(6'-Methylthio)hexylmalic acid (R08641, EC 4.2.1.170). Catalysed by 3-isopropylmalate/(R)-2-methylmalate dehydratase large subunit: leuC.
* 2-(7'-Methylthio)heptylmalic acid <=> 3-(7'-Methylthio)heptylmalic acid (R08645, EC 4.2.1.170). Catalysed by 3-isopropylmalate/(R)-2-methylmalate dehydratase large subunit: leuC.

Modules complete in this genome
* Valine/isoleucine biosynthesis, pyruvate => valine / 2-oxobutanoate => isoleucine (M00019)
* Ornithine biosynthesis, glutamate => ornithine (M00028)
* Citrate cycle, first carbon oxidation, oxaloacetate => 2-oxoglutarate (M00010)
* Citrate cycle, second carbon oxidation, 2-oxoglutarate => oxaloacetate (M00011)
* Leucine biosynthesis, 2-oxoisovalerate => 2-oxoisocaproate (M00432)
* Pyruvate oxidation, pyruvate => acetyl-CoA (M00307)
